585528.6 (emmamglass/Gardnerella_Pangenome): Transport
Organism: Gardnerella vaginalis ATCC 14018 = JCM 11026
44 reactions.
The model file names no subsystems; reactions are grouped by the subsystem or pathway that their identifiers have in BiGG, VMH, KEGG or MetaCyc, so a group may be only a fragment of its pathway.

- Tetrathionate [extracellular] + Ubiquinol-8 [extracellular] ⇌ Ubiquinone-8 [cytosol] + 2 H2S2O3 [cytosol]. Tetrathionate Reductase, no gene assigned.
- Tetrathionate [extracellular] + methymenaquinol 7 [extracellular] ⇌ 2 H2S2O3 [cytosol] + methylmenaquinone 7 [cytosol]. Tetrathionate Reductase, no gene assigned.
- methymenaquinol 7 [extracellular] + 2 H+ [extracellular] + Manganese(IV) oxide [extracellular] ⇌ Mn2+ [cytosol] + methylmenaquinone 7 [cytosol] + 2 H2O [cytosol]. Manganese oxide reductase, no gene assigned.
- Mn2+ [extracellular] ⇌ Mn2+ [cytosol]. manganese transport in via permease (no H+), no gene assigned.
- 2 fe3 [extracellular] + methymenaquinol 7 [extracellular] ⇌ 2 Fe2+ [cytosol] + 2 H+ [cytosol] + methylmenaquinone 7 [cytosol]. Fe (III) Reductase (methylmenaquinone 7: 2H per 2 e-), no gene assigned.
- 2 Co3+ [extracellular] + methymenaquinol 7 [extracellular] ⇌ 2 H+ [cytosol] + 2 Co2+ [cytosol] + methylmenaquinone 7 [cytosol]. Co(III) Reductase: S. oneidensis, no gene assigned.
- H+ [extracellular] + Co2+ [extracellular] ⇌ H+ [cytosol] + Co2+ [cytosol]. cobalt (Co+2) transport out via proton antiport (periplasm), no gene assigned.
- H+ [extracellular] ⇌ NADH [cytosol] + H+ [cytosol]. Nadh Transport, Glyoxysome, no gene assigned.
- TPP [extracellular] ⇌ TPP [cytosol]. Mitochondrial thiamine pyrophosphate carrier 1, no gene assigned.
- Dethiobiotin [extracellular] ⇌ Dethiobiotin [cytosol]. Transport of dethiobiotin, mitochondrial, no gene assigned.
- Episterol [extracellular] ⇌ Episterol [cytosol]. ATP-dependent permease AUS1, no gene assigned.
- gly-L-asn [extracellular] ⇌ gly-L-asn [cytosol]. Dipeptide transport (gly-asn), no gene assigned.
- O2 [extracellular] ⇌ O2 [cytosol]. Trans-Rxnavi-26568.Ce, no gene assigned.
- Mg [extracellular] + 2 H+ [extracellular] ⇌ 2 H+ [cytosol] + Mg [cytosol]. magnesium (Mg+2) transport in/out via proton antiport (periplasm), no gene assigned.
- hexacosanoate [extracellular] ⇌ hexacosanoate [cytosol]. fatty acid peroxisomal transport, no gene assigned.
- Phosphate [extracellular] ⇌ ATP [cytosol] + ADP [cytosol] + Phosphate [cytosol]. ADP:ATP exchange, no gene assigned.
- FADH2 [extracellular] ⇌ FADH2 [cytosol]. Intracellular_FADH2_transport, no gene assigned.
- 3 ADP [cytosol] + 3 Phosphate [extracellular] + 14 H+ [extracellular] ⇌ 3 H2O [cytosol] + 3 ATP [cytosol] + 11 H+ [cytosol]. Light_rxn_2, no gene assigned.
- 2 H+ [extracellular] + 2 L-Histidine [extracellular] ⇌ 2 H+ [cytosol] + 2 L-Histidine [cytosol]. Cotransport of L-histidine and H+, no gene assigned.
- Histidine [extracellular] + H+ [extracellular] ⇌ H+ [cytosol] + L-Histidine [cytosol]. rxn11327, no gene assigned.
- Ca2+ [extracellular] + H+ [extracellular] ⇌ Ca2+ [cytosol] + H+ [cytosol]. calcium transport in/out via proton antiporter (EC 2.A.19.-.-), no gene assigned.
- 3 H+ [extracellular] + 2 Na+ [extracellular] ⇌ 3 H+ [cytosol] + 2 Na+ [cytosol]. sodium proton antiporter (H:NA is 1.5) (periplasm), no gene assigned.
- 2 H+ [extracellular] + K+ [extracellular] ⇌ 2 H+ [cytosol] + K+ [cytosol]. electrogenic potassium:proton antiport, no gene assigned.
- 3MOP [extracellular] ⇌ 3MOP [cytosol]. 3Mop Reversible Trasport, no gene assigned.
- 2 L-Alanine [extracellular] + 2 H+ [extracellular] ⇌ 2 L-Alanine [cytosol] + 2 H+ [cytosol]. Cotransport of L-alanine and H+, no gene assigned.
- 2 H+ [extracellular] + 2 L-Leucine [extracellular] ⇌ 2 H+ [cytosol] + 2 L-Leucine [cytosol]. Cotransport of L-leucine and H+, no gene assigned.
- 2 Glycine [extracellular] + 2 H+ [extracellular] ⇌ 2 Glycine [cytosol] + 2 H+ [cytosol]. Cotransport of L-glycine and H+, no gene assigned.
- 2 L-Phenylalanine [extracellular] + 2 H+ [extracellular] ⇌ 2 L-Phenylalanine [cytosol] + 2 H+ [cytosol]. Cotransport of L-phenylalanine and H+, no gene assigned.
- O2 [extracellular] + 4 H+ [extracellular] + 4 Fe2+ [extracellular] ⇌ 4 fe3 [cytosol] + 2 H2O [cytosol]. Ferric Iron Updtake (Oxidizing), Plasma Membrane, no gene assigned.
- L-Glutamate [extracellular] + L-Aspartate [extracellular] ⇌ L-Glutamate [cytosol] + L-Aspartate [cytosol]. aspartate-glutamate peroxisomal shuttle, no gene assigned.
- 2 L-Serine [extracellular] + 2 H+ [extracellular] ⇌ 2 L-Serine [cytosol] + 2 H+ [cytosol]. Cotransport of L-serine and H+, no gene assigned.
- 2 L-Methionine [extracellular] + 2 H+ [extracellular] ⇌ 2 L-Methionine [cytosol] + 2 H+ [cytosol]. Cotransport of L-methionine and H+, no gene assigned.
- L-Proline [extracellular] + Na+ [extracellular] ⇌ L-Proline [cytosol] + Na+ [cytosol]. Na+/Proline-L Symporter, no gene assigned.
- L-Lysine [extracellular] ⇌ L-Lysine [cytosol]. L-lysine transport via diffusion (extracellular to periplasm), no gene assigned.
- L-Threonine [extracellular] + Na+ [extracellular] ⇌ L-Threonine [cytosol] + Na+ [cytosol]. L-threonine  via sodium symport (periplasm), no gene assigned.
- 2 H+ [extracellular] + 2 L-Cysteine [extracellular] ⇌ 2 H+ [cytosol] + 2 L-Cysteine [cytosol]. Cotransport of L-cysteine and H+, no gene assigned.
- L-Arginine [extracellular] + L-Glutamine [extracellular] ⇌ L-Arginine [cytosol] + L-Glutamine [cytosol]. sodium independent glutamine/arginine exchange, no gene assigned.
- L-Tryptophan [extracellular] ⇌ L-Tryptophan [cytosol]. tryptophan uptake, no gene assigned.
- 2 Cl- [extracellular] + H+ [extracellular] ⇌ H+ [cytosol] + 2 Cl- [cytosol]. Chloride/Proton Antiport, no gene assigned.
- L-Isoleucine [extracellular] + Na+ [extracellular] ⇌ L-Isoleucine [cytosol] + Na+ [cytosol]. L-Isoleucine Transport In Via Sodium Symport, no gene assigned.
- D-Glucose [extracellular] ⇌ D-Glucose [cytosol]. glucose transport via diffusion (extracellular to periplasm), no gene assigned.
- L-Asparagine [extracellular] ⇌ L-Asparagine [cytosol]. Trans-Rxnbwi-115362.Ce.Maizeexp.Asn_Asn, no gene assigned.
- L-Tyrosine [extracellular] + H+ [extracellular] ⇌ H+ [cytosol] + L-Tyrosine [cytosol]. Trans-Rxnbwi-115637.Ce.Maizeexp.Tyr_Tyr (EC 2.A.3.1.-), no gene assigned.
- L-Valine [extracellular] + Na+ [extracellular] ⇌ L-Valine [cytosol] + Na+ [cytosol]. L-Valine Transport In Via Sodium Symport, no gene assigned.